Pathway: D-Amino acid metabolism - Klebsiella sp. M5al
KEGG pathway klm00470
Organism: Klebsiella sp. M5al (Prokaryotes > Bacteria > Enterobacteria > Klebsiella)
Genes are placed on KEGG's reference pathway by orthology. The organism may not use every step.
Only part of this genome's gene assignments is listed here.
Class: Metabolism > Metabolism of other amino acids

Reactions
  L-Arginine <=> D-Arginine (R00567, EC 5.1.1.10). Catalysed by amino-acid racemase: BWI76_23370.
  L-Alanine <=> D-Alanine (R00401, EC 5.1.1.1). Catalysed by alanine racemase: BWI76_01920, BWI76_17730.
  D-Alanine => D-Alanyl-D-alanine. ATP + 2 D-Alanine <=> ADP + Orthophosphate + D-Alanyl-D-alanine (R01150, EC 6.3.2.4). Catalysed by D-alanine-D-alanine ligase: ddl (BWI76_04770), BWI76_06125.
  L-Glutamine <=> D-Glutamine (R00579, EC 5.1.1.10). Catalysed by amino-acid racemase: BWI76_23370.
  D-Glutamine => D-Glutamate. D-Glutamine + H2O <=> D-Glutamate + Ammonia (R01579, EC 3.5.1.2). Catalysed by glutaminase: BWI76_08455, BWI76_15200.
  D-Glutamate => UDP-N-acetylmuramoyl-L-alanyl-D-glutamate. ATP + UDP-N-acetylmuramoyl-L-alanine + D-Glutamate <=> ADP + Orthophosphate + UDP-N-acetylmuramoyl-L-alanyl-D-glutamate (R02783, EC 6.3.2.9). Catalysed by UDP-N-acetylmuramoylalanine--D-glutamate ligase: BWI76_04750.
  N-Acetyl-D-glutamate <=> N-Acetyl-L-glutamate (R13097, EC 5.1.1.25). Catalysed by L-Ala-D/L-Glu epimerase / N-acetyl-D-glutamate racemase: BWI76_10265, BWI76_12500.
  L-Glutamate <=> D-Glutamate (R00260, EC 5.1.1.3). Catalysed by glutamate racemase: BWI76_00895.
  L-Serine <=> D-Serine (R00589, EC 5.1.1.10). Catalysed by amino-acid racemase: BWI76_23370.
  D-Serine <=> Pyruvate. D-Serine <=> Pyruvate + Ammonia (R00221, EC 4.3.1.18). Catalysed by D-serine dehydratase: BWI76_03885, BWI76_27860.
  L-Ornithine <=> D-Ornithine (R00672, EC 5.1.1.10). Catalysed by amino-acid racemase: BWI76_23370.
  D-Phenylalanine => Phenylpyruvate. D-Phenylalanine + H2O + Quinone <=> Phenylpyruvate + Ammonia + Hydroquinone (R01374, EC 1.4.5.1). Catalysed by D-amino-acid dehydrogenase: BWI76_17735.
  L-Cysteine <=> D-Cysteine (R00903, EC 5.1.1.10). Catalysed by amino-acid racemase: BWI76_23370.
  D-Cysteine => Pyruvate. D-Cysteine + H2O <=> Hydrogen sulfide + Ammonia + Pyruvate (R01874, EC 4.4.1.15). Catalysed by D-cysteine desulfhydrase: BWI76_18360.
  LL-2,6-Diaminoheptanedioate <=> meso-2,6-Diaminoheptanedioate (R02735, EC 5.1.1.7). Catalysed by diaminopimelate epimerase: BWI76_01200.
  meso-2,6-Diaminoheptanedioate => L-Lysine. meso-2,6-Diaminoheptanedioate <=> L-Lysine + CO2 (R00451, EC 4.1.1.20). Catalysed by diaminopimelate decarboxylase: BWI76_23360.
  L-Lysine <=> D-Lysine (R00460, EC 5.1.1.10). Catalysed by amino-acid racemase: BWI76_23370.
